ecModel_batch (SysBioChalmers/EnzymeConstrained_humanModels): Riboflavin metabolism
Organism: Homo sapiens
10 reactions and 9 genes.

- FAD [cytosol] + H2O [cytosol] + 4.2735e-07 prot_P22413 [extracellular] -> AMP [cytosol] + FMN [cytosol] + 2 H+ [cytosol]. (No1), encoded by ENPP1.
- FMN + H2O -> pmet_HMR_6507 in the cytosol. (arm), encoded by ACP5 or ACP1 or PXYLP1 or ACP6 or ACP7.
- 1.1574e-06 prot_P13686 [extracellular] + pmet_HMR_6507 [cytosol] -> Pi [cytosol] + riboflavin [cytosol]. (No1), encoded by ACP5.
- ATP [cytosol] + riboflavin [cytosol] + 0.0027778 prot_Q969G6 [extracellular] -> ADP [cytosol] + FMN [cytosol] + H+ [cytosol]. (No1), encoded by RFK.
- ATP [cytosol] + FMN [cytosol] + H+ [cytosol] + 3.7534e-05 prot_Q8NFF5 [extracellular] -> FAD [cytosol] + PPi [cytosol]. (No1), encoded by FLAD1.
- 1.0767e-06 prot_P24666 [extracellular] + pmet_HMR_6507 [cytosol] -> Pi [cytosol] + riboflavin [cytosol]. (No2), encoded by ACP1.
- 0.00033793 prot_Q8TE99 [extracellular] + pmet_HMR_6507 [cytosol] -> Pi [cytosol] + riboflavin [cytosol]. (No3), encoded by PXYLP1.
- 1.1574e-06 prot_Q9NPH0 [extracellular] + pmet_HMR_6507 [cytosol] -> Pi [cytosol] + riboflavin [cytosol]. (No4), encoded by ACP6.
- 1.1574e-06 prot_Q6ZNF0 [extracellular] + pmet_HMR_6507 [cytosol] -> Pi [cytosol] + riboflavin [cytosol]. (No5), encoded by ACP7.
- FAD [cytosol] + H+ [cytosol] + NADPH [cytosol] + 0.00092593 prot_P30043 [extracellular] -> FADH2 [cytosol] + NADP+ [cytosol]. (No1), encoded by BLVRB.

Genes: RFK, ACP5, ACP1, PXYLP1, ACP6, ACP7, FLAD1, ENPP1, BLVRB